Rhodosporidium toruloides-GEM_v1.3.0 (ranaabarghout/kinGEMs): Ubiquinone and other terpenoid-quinone biosynthesis
Organism: Rhodotorula toruloides NP11
10 reactions and 11 genes.
The model file names no subsystems; reactions are grouped by the subsystem or pathway that their identifiers have in BiGG, VMH, KEGG or MetaCyc, so a group may be only a fragment of its pathway.

1. 2-hexaprenyl-6-methoxyphenol monooxygenase (r_0022), EC 1.14.13.-, 2.1.1.114, 2.1.1.201, 2.1.1.64, 2.7.-.-
   2-hexaprenyl-6-methoxyphenol + oxygen => 2-hexaprenyl-6-methoxy-1,4-benzoquinone + H2O  (mitochondrion)
   Genes: RHTO_06687 and RHTO_03730 and RHTO_05146 and RHTO_00339 and RHTO_06918 and RHTO_00813 and RHTO_01107
   Note: Identified from homology, manual curation

2. 2-hexaprenyl-6-methoxy-1,4-benzoquinone methyltransferase (r_0021), EC 1.14.13.-, 2.1.1.114, 2.1.1.201, 2.1.1.64, 2.7.-.-
   2-hexaprenyl-6-methoxy-1,4-benzoquinone + S-adenosyl-L-methionine => 2-hexaprenyl-6-methoxy-3-methyl-1,4-benzoquinone + H+ + S-adenosyl-L-homocysteine  (mitochondrion)
   Genes: RHTO_06687 and RHTO_03730 and RHTO_05146 and RHTO_00339 and RHTO_06918 and RHTO_00813 and RHTO_01107
   Note: Identified from homology, manual curation

3. quinone oxidoreductase (r_0963), EC 1.14.13.-, 2.1.1.114, 2.1.1.201, 2.1.1.64, 2.7.-.-
   2-hexaprenyl-6-methoxy-3-methyl-1,4-benzoquinone + H+ + NADH + oxygen => 2-hexaprenyl-5-hydroxy-6-methoxy-3-methyl-1,4-benzoquinone + H2O + NAD  (mitochondrion)
   Genes: RHTO_06687 and RHTO_03730 and RHTO_05146 and RHTO_00339 and RHTO_06918 and RHTO_00813 and RHTO_01107
   Note: Identified from homology, manual curation

4. hexaprenyldihydroxybenzoate methyltransferase (r_0532), EC 1.14.13.-, 2.1.1.114, 2.1.1.201, 2.1.1.64, 2.7.-.-
   2-hexaprenyl-5-hydroxy-6-methoxy-3-methyl-1,4-benzoquinone + H+ + S-adenosyl-L-methionine => S-adenosyl-L-homocysteine + ubiquinol-6  (mitochondrion)
   Genes: RHTO_06687 and RHTO_03730 and RHTO_05146 and RHTO_00339 and RHTO_06918 and RHTO_00813 and RHTO_01107
   Note: Identified from homology, manual curation

5. hydroxybenzoate octaprenyltransferase (r_0555), EC 2.5.1.39
   4-hydroxybenzoate + hexaprenyl diphosphate => 3-hexaprenyl-4-hydroxybenzoic acid + diphosphate  (mitochondrion)
   Genes: RHTO_02858
   Note: Included by getModelFromHomology

6. S-adenosyl-L-methionine:3-hexaprenyl-4,5-dihydroxylate O-methyltransferase (r_0985), EC 1.14.13.-, 2.1.1.114, 2.1.1.201, 2.1.1.64, 2.7.-.-
   3-hexaprenyl-4,5-dihydroxybenzoic acid + S-adenosyl-L-methionine => 3-hexaprenyl-4-hydroxy-5-methoxybenzoic acid + H+ + S-adenosyl-L-homocysteine  (mitochondrion)
   Genes: RHTO_06687 and RHTO_03730 and RHTO_05146 and RHTO_00339 and RHTO_06918 and RHTO_00813 and RHTO_01107
   Note: Identified from homology, manual curation

7. 2-aminoadipate transaminase (r_0018), EC 2.6.1.39, 2.6.1.57, 2.6.1.7
   2-oxoadipic acid + L-glutamate => 2-oxoglutarate + L-2-aminoadipate  (cytoplasm)
   Genes: RHTO_07353
   Note: Included by getModelFromHomology

8. phenylalanine transaminase (r_0851), EC 2.6.1.39, 2.6.1.57
   2-oxoglutarate + L-phenylalanine => keto-phenylpyruvate + L-glutamate  (cytoplasm)
   Genes: RHTO_00143 or RHTO_07034
   Note: Identified by MENECO to produce biomass components

9. tyrosine transaminase (r_1063), EC 2.6.1.39, 2.6.1.57
   3-(4-hydroxyphenyl)pyruvate + L-glutamate => 2-oxoglutarate + L-tyrosine  (cytoplasm)
   Genes: RHTO_00143 or RHTO_07034
   Note: Identified by MENECO to produce biomass components

10. tryptophan transaminase (r_1056), EC 2.6.1.39, 2.6.1.57
   2-oxoglutarate + L-tryptophan => indole-3-pyruvate + L-glutamate  (cytoplasm)
   Genes: RHTO_00143 or RHTO_07034
   Note: Identified by MENECO to produce biomass components